One subsystem of Nostoc-punctiforme (paromita98/RECONSTRUCTION-OF-GENOME-SCALE-METABOLIC-MODEL), a genome-scale metabolic model of Nostoc punctiforme: 8 reactions and 2 genes.

1. sn-Glycerol-3-phosphate:NAD+ 2-oxidoreductase, EC 1.1.1.8
   H+ + NADH + Glycerone-phosphate → NAD + Glycerol-3-phosphate  (cytosol)
   Genes: NC_010628_1_1176935_1177840

2. sn-Glycerol-3-phosphate:NADP+ 2-oxidoreductase, EC 1.1.1.94
   H+ + NADPH + Glycerone-phosphate → NADP + Glycerol-3-phosphate  (cytosol)
   Genes: NC_010628_1_1176935_1177840

3. ATP:alpha-D-glucose-1-phosphate adenylyltransferase, EC 2.7.7.27
   ATP + Glucose-1-phosphate ⇌ PPi + ADPglucose  (cytosol)
   Genes: NC_010628_1_7528732_7527446

4. alpha-D-Glucose 1-phosphate 1,6-phosphomutase, EC 5.4.2.2, 2.7.5.1
   Glucose-1-phosphate ⇌ D-glucose-6-phosphate  (cytosol)

5. D-Ribose 1,5-phosphomutase, EC 5.4.2.2, 2.7.5.1
   Ribose 1-phosphate ⇌ ribose-5-phosphate  (cytosol)

6. alpha-D-Hexose 1-phosphate 1,6-phosphomutase, EC 5.4.2.2, 2.7.5.1
   alpha-D-Hexose 1-phosphate ⇌ alpha-D-Hexose 6-phosphate  (cytosol)

7. alpha-D-glucose 1,6-phosphomutase, EC 5.4.2.2, 2.7.5.1
   Glucose-1-phosphate ⇌ beta-D-Glucose 6-phosphate  (cytosol)

8. D-Ribose 1,5-phosphomutase, EC 5.4.2.2, 2.7.5.1
   Ribose 1-phosphate ⇌ alpha-D-Ribose 5-phosphate  (cytosol)

Genes: NC_010628_1_1176935_1177840, NC_010628_1_7528732_7527446

Subsystem: glucosylglycerol biosynthesis